AGORA 1.03 Lactobacillus casei ATCC 334: Glycine, serine, alanine, and threonine metabolism
Organism: Lactobacillus casei ATCC 334
14 reactions and 13 genes.

- L-2-amino-3-oxobutanoic acid + H+ => ammonioacetone + CO2 in the cytosol. L-2-amino-3-oxobutanoate decarboxylation (spontaneous) (EC 1.1.1.381), no gene assigned.
- L-aspartate(1-) + ATP => 4-Phospho-L-aspartate + ADP in the cytosol. aspartate kinase, irreversible, encoded by 321967.8.peg.110 or 321967.8.peg.2098 or 321967.8.peg.2796.
- L-Aspartate 4-semialdehyde + NADP+ + phosphate <=> 4-Phospho-L-aspartate + H+ + NADPH in the cytosol. aspartate-semialdehyde dehydrogenase (EC 1.2.1.11), encoded by 321967.8.peg.112.
- S-Aminomethyldihydrolipoylprotein + 5,6,7,8-Tetrahydrofolate => Dihydrolipolprotein + 5,10-Methylenetetrahydrofolate + Ammonium in the cytosol. glycine cleavage complex (EC 2.1.2.10), encoded by 321967.8.peg.1129.
- Dihydrolipolprotein + NAD+ => H+ + Lipoylprotein + NADH in the cytosol. glycine-cleavage complex (EC 1.8.1.4), encoded by 321967.8.peg.1129 or 321967.8.peg.1129.
- L-serine + 5,6,7,8-Tetrahydrofolate <=> Glycine + H2O + 5,10-Methylenetetrahydrofolate in the cytosol. Glycine Hydroxymethyltransferase, Reversible (EC 2.1.2.1), encoded by 321967.8.peg.1114.
- H+ + 3-hydroxypyruvate + NADH <=> D-glycerate + NAD+ in the cytosol. glycerate dehydrogenase, encoded by 321967.8.peg.209.
- H+ + 3-hydroxypyruvate + NADPH <=> D-glycerate + NADP+ in the cytosol. Glycerate dehydrogenase (NADP), encoded by 321967.8.peg.209.
- L-homoserine + NAD+ <=> L-Aspartate 4-semialdehyde + H+ + NADH in the cytosol. homoserine dehydrogenase (NADH), encoded by 321967.8.peg.2097.
- L-homoserine + NADP+ <=> L-Aspartate 4-semialdehyde + H+ + NADPH in the cytosol. homoserine dehydrogenase (NADPH) (EC 1.1.1.3), encoded by 321967.8.peg.2097.
- ATP + L-homoserine => ADP + H+ + O-phosphonato-L-homoserine(2-) in the cytosol. homoserine kinase (EC 2.7.1.39), encoded by 321967.11.peg.2110 or 321967.11.peg.2534.
- H2O + O-phosphonato-L-homoserine(2-) => phosphate + L-threonine in the cytosol. Threonine Synthase (EC 4.2.3.1), encoded by 321967.8.peg.2096.
- L-threonine => 2-Oxobutanoate + Ammonium in the cytosol. L-Threonine Deaminase (EC 4.3.1.19), encoded by 321967.11.peg.2145.
- 3-Phospho-D-glycerate + NAD+ <=> 3-phosphonatooxypyruvate(3-) + H+ + NADH in the cytosol. 3-Phospho-D-glycerateNAD+ 2-oxidoreductase, encoded by 321967.8.peg.1437.

Genes: 321967.8.peg.112, 321967.8.peg.110, 321967.8.peg.2098, 321967.8.peg.2796, 321967.8.peg.1129, 321967.8.peg.1114, 321967.8.peg.209, 321967.8.peg.2097, 321967.11.peg.2110, 321967.11.peg.2534, 321967.8.peg.1437, 321967.11.peg.2145, 321967.8.peg.2096